One subsystem of EMBL GEMs Algibacter alginicilyticus HZ22, a genome-scale metabolic model of Algibacter alginicilyticus HZ22: 51 reactions and 32 genes.
The model file names no subsystems; reactions are grouped by the subsystem or pathway that their identifiers have in BiGG, VMH, KEGG or MetaCyc, so a group may be only a fragment of its pathway.

- H+ [extracellular space] + 2-Phosphoglycolate [extracellular space] <=> 2-Phosphoglycolate [cytosol] + H+ [cytosol]. 2 Phosphoglycolate transport inout via proton symport, no gene assigned.
- 3'-AMP [extracellular space] + H+ [extracellular space] <=> H+ [cytosol] + 3'-AMP [cytosol]. 3  AMP transport inout via proton symport, no gene assigned.
- L Arabinitol [extracellular space] <=> L Arabinitol [cytosol]. L arabinitol transport via passive diffusion, no gene assigned.
- Adenosine [extracellular space] + H+ [extracellular space] => Adenosine [cytosol] + H+ [cytosol]. Adenosine transport in via proton symport, encoded by WP_098946202.1.
- L-Asparagine [extracellular space] + H+ [extracellular space] <=> L-Asparagine [cytosol] + H+ [cytosol]. L asparagine reversible transport via proton symport, no gene assigned.
- ATP [cytosol] + Cadmium [cytosol] + H2O [cytosol] => ADP [cytosol] + H+ [cytosol] + Phosphate [cytosol] + Cadmium [extracellular space]. Cadmium transport out via ABC system (EC 3.6.3.46), encoded by WP_054724092.1.
- Cadmium [cytosol] + H+ [extracellular space] + Potassium [extracellular space] => H+ [cytosol] + Potassium [cytosol] + Cadmium [extracellular space]. Cadminum transport out via antiport, encoded by WP_054728042.1.
- Citrate [extracellular space] + H+ [extracellular space] + Nickel [extracellular space] => Citrate [cytosol] + H+ [cytosol] + Nickel [cytosol]. Citrate transport in via Ni complex, no gene assigned.
- Co2+ [cytosol] <=> Co2+ [extracellular space]. Cobalt (Co+2) transport via diffusion (extracellular to cytoplasm), encoded by WP_054730750.1.
- ATP [cytosol] + Cu2+ [cytosol] + H2O [cytosol] => ADP [cytosol] + H+ [cytosol] + Phosphate [cytosol] + Cu2+ [extracellular space]. Copper export via ATPase (EC 3.6.3.4), encoded by WP_054727080.1 or WP_054728402.1.
- Cytidine [extracellular space] + H+ [extracellular space] => Cytidine [cytosol] + H+ [cytosol]. Cytidine transport in via proton symport, encoded by WP_098946202.1.
- ATP [cytosol] + H2O [cytosol] + Fe2+ [extracellular space] => ADP [cytosol] + Fe2+ [cytosol] + H+ [cytosol] + Phosphate [cytosol]. Iron (II) transport via ABC system, encoded by WP_054727755.1 or WP_054729259.1.
- ATP [cytosol] + H2O [cytosol] + 2 Citrate [extracellular space] + Fe3+ [extracellular space] => ADP [cytosol] + 2 Citrate [cytosol] + Fe3+ [cytosol] + H+ [cytosol] + Phosphate [cytosol]. Iron  III  dicitrate transport via ABC system, encoded by WP_054727457.1.
- Formate [extracellular space] + H+ [extracellular space] => Formate [cytosol] + H+ [cytosol]. Formate transport in via proton symport, encoded by WP_054726895.1.
- D-Fructose [periplasm] + H+ [periplasm] => D-Fructose [cytosol] + H+ [cytosol]. D-fructose transport in via proton symport (periplasm), encoded by WP_054726052.1.
- D-Galactose [extracellular space] + H+ [extracellular space] => D-Galactose [cytosol] + H+ [cytosol]. D galactose transport in via proton symport, encoded by WP_054724657.1.
- D-Galacturonate [extracellular space] + H+ [extracellular space] <=> D-Galacturonate [cytosol] + H+ [cytosol]. D-galacturonate transport via proton symport, reversible, encoded by WP_054730295.1.
- D-Glucuronate [extracellular space] + H+ [extracellular space] <=> D-Glucuronate [cytosol] + H+ [cytosol]. D-glucuronate transport via proton symport, reversible, encoded by WP_054730295.1.
- ATP [cytosol] + H2O [cytosol] + Beta-1,3/1,4-glucan (Barley, n=6, Glc beta1->3,4 Glc) [extracellular space] => ADP [cytosol] + H+ [cytosol] + Phosphate [cytosol] + Beta-1,3/1,4-glucan (Barley, n=6, Glc beta1->3,4 Glc) [cytosol]. Glucan transport via ATP transporter, no gene assigned.
- ATP [cytosol] + H2O [cytosol] + Beta-1,3/1,4-glucan (Barley, n=4, Glc beta1->3,4 Glc) [extracellular space] => ADP [cytosol] + H+ [cytosol] + Phosphate [cytosol] + Beta-1,3/1,4-glucan (Barley, n=4, Glc beta1->3,4 Glc) [cytosol]. Glucan transport via ATP transporter, no gene assigned.
- L-Glutamate [extracellular space] + H+ [extracellular space] <=> L-Glutamate [cytosol] + H+ [cytosol]. L glutamate transport via proton symport  reversible, encoded by WP_054731077.1.
- L-Glutamate [extracellular space] + Sodium [extracellular space] => L-Glutamate [cytosol] + Sodium [cytosol]. Na+/glutamate symport, encoded by WP_054731077.1.
- H+ [periplasm] + Hexadecanoate (n-C16:0) [periplasm] => H+ [cytosol] + Hexadecanoate (n-C16:0) [cytosol]. Hexadecanoate transport via proton symport, encoded by WP_054730864.1.
- Indole 3 acetaldehyde [cytosol] <=> Indole 3 acetaldehyde [extracellular space]. Indoleacetaldehyde transport  extracellular, no gene assigned.
- H+ [extracellular space] + Myo-Inositol [extracellular space] <=> H+ [cytosol] + Myo-Inositol [cytosol]. Inositol transport in via proton symport, no gene assigned.
- Potassium [extracellular space] => Potassium [cytosol]. Potassium transport via uniport (facilitated diffusion), encoded by WP_054726262.1.
- Phosphoenolpyruvate [cytosol] + Lactose [extracellular space] => Pyruvate [cytosol] + Lactose-6-phosphate [cytosol]. Lactose transport via PEP:Pyr PTS, no gene assigned.
- ATP [cytosol] + H2O [cytosol] + Laminaribiose [extracellular space] => ADP [cytosol] + H+ [cytosol] + Phosphate [cytosol] + Laminaribiose [cytosol]. Laminoribiose transport via ABC-transporter, no gene assigned.
- L-Lactate [cytosol] + Sodium [cytosol] + 2 H+ [extracellular space] + L-Malate [extracellular space] => 2 H+ [cytosol] + L-Malate [cytosol] + L-Lactate [extracellular space] + Sodium [extracellular space]. Malate HNa lactate antiporter, encoded by WP_054724437.1.
- ATP [cytosol] + H2O [cytosol] + Maltoheptaose [extracellular space] => ADP [cytosol] + H+ [cytosol] + Maltoheptaose [cytosol] + Phosphate [cytosol]. MALTHPabc, no gene assigned.
- Magnesium [extracellular space] => Magnesium [cytosol]. Magnesium transport in/out via permease (no H+), encoded by WP_054730750.1 or WP_082379308.1.
- ATP [cytosol] + H2O [cytosol] + Mn2+ [extracellular space] => ADP [cytosol] + H+ [cytosol] + Mn2+ [cytosol] + Phosphate [cytosol]. Manganese transport via ABC system (EC 3.6.3.35), encoded by WP_054727761.1 and WP_054727765.1 and WP_054731341.1 and WP_082379329.1.
- H+ [extracellular space] + Mn2+ [extracellular space] => H+ [cytosol] + Mn2+ [cytosol]. Manganese transport in via proton symport, encoded by WP_054730246.1.
- H+ [periplasm] + Ammonium [periplasm] => H+ [cytosol] + Ammonium [cytosol]. Ammonia ireversible transport (periplasm), encoded by WP_054727512.1.
- H+ [extracellular space] + Nitrate [extracellular space] => H+ [cytosol] + Nitrate [cytosol]. Nitrate transport in via proton symport, no gene assigned.
- H+ [periplasm] + Undecaprenyl diphosphate galactose-rhamnose-mannose-abequose-acetyl [cytosol] => H+ [cytosol] + Undecaprenyl diphosphate galactose-rhamnose-mannose-abequose-acetyl [periplasm]. O-antigen unit (O5) translocase, no gene assigned.
- Undecaprenyl diphosphate galactose-rhamnose-mannose-abequose-acetyl [periplasm] => Undecaprenyl diphosphate galactose-rhamnose-mannose-abequose-acetyl [extracellular space]. O-antigen unit (O5) translocase, no gene assigned.
- 3 H+ [cytosol] + Nicotinamide adenine dinucleotide [cytosol] + Ferredoxin (reduced form 4:2) [cytosol] => Nicotinamide adenine dinucleotide - reduced [cytosol] + 2 H+ [extracellular space] + Ferredoxin (oxidized form 4:2) [cytosol]. Ferredoxin:NAD oxidoreductase ( 2 protons traslocation), encoded by WP_054728729.1 and WP_054728731.1 and WP_054728734.1 and WP_054728737.1 and WP_054728740.1 and WP_054731382.1.
- H+ [extracellular space] + Sulfate [extracellular space] => H+ [cytosol] + Sulfate [cytosol]. Sulfate transport in via proton symport, encoded by WP_054730071.1.
- ATP [cytosol] + H2O [cytosol] + Spermidine [extracellular space] => ADP [cytosol] + H+ [cytosol] + Phosphate [cytosol] + Spermidine [cytosol]. Spermidine transport via ABC system (EC 3.6.3.31), no gene assigned.
- Sulfur [extracellular space] <=> Sulfur [cytosol]. Sulfur diffusion, spontaneous (no gene).
- H+ [extracellular space] + Thymidine [extracellular space] => H+ [cytosol] + Thymidine [cytosol]. Thymidine transport in via proton symport, encoded by WP_098946202.1.
- H+ [extracellular space] + Thymine [extracellular space] <=> H+ [cytosol] + Thymine [cytosol]. Thymine transport inout via proton symport, no gene assigned.
- Phosphoenolpyruvate [cytosol] + Trehalose [extracellular space] => Pyruvate [cytosol] + Alpha,alpha'-Trehalose 6-phosphate [cytosol]. Trehalose transport via PEP:Pyr PTS (EC 2.7.1.69), no gene assigned.
- H+ [extracellular space] + Urate [extracellular space] <=> H+ [cytosol] + Urate [cytosol]. Urate permease, no gene assigned.
- ATP [cytosol] + H2O [cytosol] + Xylotriose [extracellular space] => ADP [cytosol] + H+ [cytosol] + Phosphate [cytosol] + Xylotriose [cytosol]. Xylotriose ABC transport, no gene assigned.
- ATP [cytosol] + H2O [cytosol] + Xylan (4 backbone units, 1 glcur side chain) [extracellular space] => ADP [cytosol] + H+ [cytosol] + Phosphate [cytosol] + Xylan (4 backbone units, 1 glcur side chain) [cytosol]. Oligo-xylan ABC transport, no gene assigned.
- ATP [cytosol] + H2O [cytosol] + Xylobiose [extracellular space] => ADP [cytosol] + H+ [cytosol] + Phosphate [cytosol] + Xylobiose [cytosol]. Xylobiose ABC transport, no gene assigned.
- H+ [extracellular space] + D-Xylose [extracellular space] => H+ [cytosol] + D-Xylose [cytosol]. D-xylose transport in via proton symport, encoded by WP_054726052.1 or WP_054728688.1.
- Citrate [extracellular space] + H+ [extracellular space] + Zinc [extracellular space] => Citrate [cytosol] + H+ [cytosol] + Zinc [cytosol]. Citrate transport in via Zn complex, no gene assigned.
- Zinc [cytosol] + H+ [extracellular space] + Potassium [extracellular space] => H+ [cytosol] + Potassium [cytosol] + Zinc [extracellular space]. Zinc transport out via antiport, encoded by WP_054728042.1.

Subsystem: Transport